SRR9221955.asm1 (Gibbons-Lab/2021_microbiome_course_data): Oxidative Phosphorylation
Organism: an organism or community that the file does not name
20 reactions and 23 genes.
The model file names no subsystems; reactions are grouped by the subsystem or pathway that their identifiers have in BiGG, VMH, KEGG or MetaCyc, so a group may be only a fragment of its pathway.

reaction | equation | compartment | EC | gene rule | PMID
ATPS4rpp: ATP synthase (four protons for one ATP) (periplasm) | ADP [cytosol] + 4 H+ [periplasm] + Phosphate [cytosol] <=> ATP [cytosol] + H2O [cytosol] + 3 H+ [cytosol] | several | 3.6.3.14 | (k79_126_52 and k79_126_53) or (k79_126_52 and k79_126_53 and k79_126_54) | -
CA2abc: Calcium transport via ABC system | ATP [cytosol] + Calcium [extracellular space] + H2O [cytosol] => ADP [cytosol] + Calcium [cytosol] + H+ [cytosol] + Phosphate [cytosol] | several | 3.6.3.8 | k79_182_9 or k79_24_8 | -
NADH16pp: NADH dehydrogenase (ubiquinone-8 & 3 protons) (periplasm) | 4 H+ [cytosol] + NADH [cytosol] + Ubiquinone-8 [cytosol] => 3 H+ [periplasm] + NAD+ [cytosol] + Ubiquinol-8 [cytosol] | several | 1.6.5.3 | k79_80_10 | -
NADH5: NADH dehydrogenase (ubiquinone-8 ) | H+ + NADH + Ubiquinone-8 => NAD+ + Ubiquinol-8 | cytosol | - | k79_169_17 or k79_179_69 or k79_80_10 or (k79_80_10 and k79_87_84) | -
NADTRHD: NAD transhydrogenase | NAD+ + NADPH => NADH + NADP+ | cytosol | 1.6.1.1, 1.6.1.2, 1.6.1.3 | k79_164_1 or k79_87_84 | -
PPK: Polyphosphate kinase | ATP + Phosphate => ADP + Diphosphate | cytosol | - | k79_104_34 | -
PPK2: Polyphosphate kinase | ATP + Diphosphate => ADP + Inorganic triphosphate | cytosol | - | k79_104_34 | -
QMO2: Quinol monooxygenase (Ubiquinol-8) | 2 O2 + Ubiquinol-8 => 2 H+ + 2 Superoxide anion + Ubiquinone-8 | cytosol | - | - | -
THD2pp: NAD(P) transhydrogenase (periplasm) | 2 H+ [periplasm] + NADH [cytosol] + NADP+ [cytosol] => 2 H+ [cytosol] + NAD+ [cytosol] + NADPH [cytosol] | several | 1.6.1.1 | k79_164_1 | -
TRDR: Thioredoxin reductase (NADPH) | H+ + NADPH + Oxidized thioredoxin => NADP+ + Reduced thioredoxin | cytosol | 1.6.4.5, 1.8.1.9 | k79_109_98 or k79_156_9 or k79_179_62 or k79_44_60 or k79_9_19 or (k79_109_98 and k79_156_9) or (k79_109_98 and k79_179_62) or (k79_164_1 and k79_179_62) or (k79_109_98 and k79_120_4 and k79_179_62) | -
CYTBD2pp: Cytochrome oxidase bd (menaquinol-8: 2 protons) (periplasm) | 2 H+ [cytosol] + Menaquinol 8 [cytosol] + 0.5 O2 [cytosol] => H2O [cytosol] + 2 H+ [periplasm] + Menaquinone 8 [cytosol] | several | - | k79_87_95 and k79_87_96 | -
NADH10: NADH dehydrogenase (menaquinone-8 & 0 protons) | H+ + Menaquinone 8 + NADH => Menaquinol 8 + NAD+ | cytosol | - | k79_179_69 or k79_80_10 or (k79_80_10 and k79_80_11) or (k79_80_10 and k79_87_84) | -
NO3R2: Nitrate reductase (Menaquinol-8) | 2 H+ [cytosol] + Menaquinol 8 [cytosol] + Nitrate [cytosol] => H2O [cytosol] + 2 H+ [extracellular space] + Menaquinone 8 [cytosol] + Nitrite [cytosol] | several | - | k79_87_86 | -
NADH17pp: NADH dehydrogenase (menaquinone-8 & 3 protons) (periplasm) | 4 H+ [cytosol] + Menaquinone 8 [cytosol] + NADH [cytosol] => 3 H+ [periplasm] + Menaquinol 8 [cytosol] + NAD+ [cytosol] | several | 1.6.5.3 | k79_80_10 | -
NADPHQR3: NADPH Quinone Reductase (Menaquinone-8) | H+ + Menaquinone 8 + NADPH => Menaquinol 8 + NADP+ | cytosol | - | k79_80_11 | -
NTRIR2x: Nitrite Reductase (NADH) | 5 H+ + 3 NADH + Nitrite => 2 H2O + 3 NAD+ + Ammonium | cytosol | 1.7.1.15, 1.7.1.4 | k79_134_36 or k79_177_15 | -
NADH18pp: NADH dehydrogenase (demethylmenaquinone-8 & 3 protons) (periplasm) | 2-Demethylmenaquinone 8 [cytosol] + 4 H+ [cytosol] + NADH [cytosol] => 2-Demethylmenaquinol 8 [cytosol] + 3 H+ [periplasm] + NAD+ [cytosol] | several | 1.6.5.3 | k79_80_10 | -
TETDHpp2: Tetrathionate Dehydrogenase Demethylmenaquinol 8 periplasm | 2-Demethylmenaquinol 8 [cytosol] + Tetrathionate [periplasm] => 2-Demethylmenaquinone 8 [cytosol] + 2 H+ [periplasm] + 2 Thiosulfate [periplasm] | several | - | - | -
NADH9: NADH dehydrogenase (demethylmenaquinone-8 & 0 protons) | 2-Demethylmenaquinone 8 + H+ + NADH => 2-Demethylmenaquinol 8 + NAD+ | cytosol | - | k79_179_69 or k79_80_10 or (k79_80_10 and k79_80_11) or (k79_80_10 and k79_87_84) | -
TSULDHpp2: Thiosulfate Dehydrogenase Demethylmenaquinol 8  periplasm | 2-Demethylmenaquinol 8 [cytosol] + 2 H+ [periplasm] + Thiosulfate [periplasm] => 2-Demethylmenaquinone 8 [cytosol] + Hydrogen sulfide [periplasm] + 2 H+ [cytosol] + Sulfite [periplasm] | several | - | - | -